Propanoate metabolism in Gordonia terrae C-6
Subsystem of AGORA 1.03 Gordonia terrae C-6, a genome-scale metabolic model of Gordonia terrae C-6. It holds 12 reactions and 57 genes.

1. 2-Hydroxybutyrate:NAD+ Oxidoreductase, EC 1.1.1.27
   2-Hydroxybutyrate + NAD+ <=> 2-Oxobutanoate + H+ + NADH  (cytosol)
   Genes: g.31992.CDS.4616 or g.31992.CDS.2389 or g.31992.CDS.1494

2. Acetoacetyl Coenzyme A:Acetate Coa-Transferase, EC 6.2.1.16
   acetoacetate + ATP + CoA => Acetoacetyl-CoA + AMP + Diphosphate  (cytosol)
   Genes: ((g.31992.CDS.3209 or g.31992.CDS.1923 or g.31992.CDS.583 or g.31992.CDS.3373)) or ((g.31992.CDS.3556 or g.31992.CDS.4046 or g.31992.CDS.1985 or g.31992.CDS.3109 or g.31992.CDS.583 or g.31992.CDS.874 or g.31992.CDS.1219 or g.31992.CDS.225 or g.31992.CDS.845 or g.31992.CDS.2964 or g.31992.CDS.1249 or g.31992.CDS.617 or g.31992.CDS.1912 or g.31992.CDS.4036 or g.31992.CDS.1047 or g.31992.CDS.4517 or g.31992.CDS.1552 or g.31992.CDS.143 or g.31992.CDS.2533 or g.31992.CDS.1333 or g.31992.CDS.3968 or g.31992.CDS.270 or g.31992.CDS.896 or g.31992.CDS.241 or g.31992.CDS.785 or g.31992.CDS.932 or g.31992.CDS.84 or g.31992.CDS.1581 or g.31992.CDS.3196 or g.31992.CDS.419 or g.31992.CDS.1794 or g.31992.CDS.4633 or g.31992.CDS.4449 or g.31992.CDS.2553 or g.31992.CDS.876 or g.31992.CDS.4126 or g.31992.CDS.1627 or g.31992.CDS.2620 or g.31992.CDS.496 or g.31992.CDS.3373))

3. 2-Methylisocitrate Dehydratase, EC 4.2.1.99
   (Z)-but-2-ene-1,2,3-tricarboxylate + H2O <=> (2S,3R)-3-hydroxybutane-1,2,3-tricarboxylate  (cytosol)
   Genes: g.31992.CDS.267

4. methylisocitrate lyase, EC 4.1.3.30
   (2S,3R)-3-hydroxybutane-1,2,3-tricarboxylate <=> pyruvate + Succinate  (cytosol)
   Genes: g.31992.CDS.2368 or g.31992.CDS.2874

5. Malonyl CoA pyruvate carboxytransferase
   Malonyl-CoA + pyruvate <=> Acetyl-CoA + Oxaloacetate  (cytosol)
   Genes: g.31992.CDS.78

6. S 2 Methyl 3 oxopropanoyl CoA pyruvate carboxyltransferase
   (S)-methylmalonyl-CoA(5-) + pyruvate <=> Oxaloacetate + Propanoyl-CoA  (cytosol)
   Genes: g.31992.CDS.78

7. Phosphate acetyltransferase, EC 2.3.1.222, 2.3.1.8
   phosphate + Propanoyl-CoA => CoA + Propanoyl phosphate  (cytosol)
   Genes: g.31992.CDS.4248

8. Propionate kinase, EC 2.7.2.15
   ADP + Propanoyl phosphate <=> ATP + propionate  (cytosol)
   Genes: g.31992.CDS.4140

9. Acetate Coenzyme A Ligase (ADP-Forming), EC 6.2.1.13
   ATP + CoA + propionate => ADP + phosphate + Propanoyl-CoA  (cytosol)
   Genes: g.31992.CDS.4501 or g.31992.CDS.3149

10. Methylmalonyl-CoA mutase
   Succinyl-CoA <=> (R)-methylmalonyl-CoA(5-)  (cytosol)
   Genes: g.31992.CDS.817

11. methylmalonyl-CoA epimerase, EC 5.1.99.1
   (R)-methylmalonyl-CoA(5-) <=> (S)-methylmalonyl-CoA(5-)  (cytosol)
   Genes: ((g.31992.CDS.1582)) or ((g.31992.CDS.3661))

12. 3-Oxopropanoate:NADP+ oxidoreductase (decarboxylating, CoA-acetylating)
   CoA + 3-oxopropanoate + NADP+ <=> H+ + Malonyl-CoA + NADPH  (cytosol)
   Genes: g.31992.CDS.3844